beta-Alanine metabolism - Mycobacterium tuberculosis Erdman = ATCC 35801
KEGG pathway mtn00410
Organism: Mycobacterium tuberculosis Erdman = ATCC 35801 (Prokaryotes > Bacteria > Actinomycetota > Mycobacterium)
The steps and any description are KEGG's general ones. This genome's genes are matched to them by orthology.
Class: Metabolism > Metabolism of other amino acids

[Reactions]
  Propenoyl-CoA <=> 3-Hydroxypropionyl-CoA. 3-Hydroxypropionyl-CoA <=> Propenoyl-CoA + H2O (R03045, EC 4.2.1.17). Catalysed by enoyl-CoA hydratase: echA8 (ERDMAN_1194), echA14 (ERDMAN_2733), echA12 (ERDMAN_1639), echA17 (ERDMAN_3326); 3-hydroxyacyl-CoA dehydrogenase / enoyl-CoA hydratase / 3-hydroxybutyryl-CoA epimerase: fadB (ERDMAN_0952).
  3-Oxopropanoate => Acetyl-CoA. 3-Oxopropanoate + CoA + NAD+ <=> Acetyl-CoA + CO2 + NADH + H+ (R00705, EC 1.2.1.18, 1.2.1.27). Catalysed by malonate-semialdehyde dehydrogenase (acetylating) / methylmalonate-semialdehyde dehydrogenase: mmsA (ERDMAN_0833).
  3-Oxopropanoate => Acetyl-CoA. 3-Oxopropanoate + CoA + NADP+ <=> Acetyl-CoA + CO2 + NADPH + H+ (R00706, EC 1.2.1.18). Catalysed by malonate-semialdehyde dehydrogenase (acetylating) / methylmalonate-semialdehyde dehydrogenase: mmsA.
  beta-Alanine <=> 3-Oxopropanoate. beta-Alanine + 2-Oxoglutarate <=> 3-Oxopropanoate + L-Glutamate (R00908, EC 2.6.1.19). Catalysed by 4-aminobutyrate aminotransferase / (S)-3-amino-2-methylpropionate transaminase / 5-aminovalerate transaminase: gabT (ERDMAN_2848).
  beta-Alanine => Pantothenate. ATP + (R)-Pantoate + beta-Alanine <=> AMP + Diphosphate + Pantothenate (R02473, EC 6.3.2.1). Catalysed by pantoate--beta-alanine ligase: panC (ERDMAN_3949).
  L-Aspartate => beta-Alanine. L-Aspartate <=> beta-Alanine + CO2 (R00489, EC 4.1.1.11, 4.1.1.15). Catalysed by aspartate 1-decarboxylase: panD (ERDMAN_3948); glutamate decarboxylase: gadB (ERDMAN_3759).
  3-Aminopropanal => beta-Alanine. 3-Aminopropanal + NAD+ + H2O <=> beta-Alanine + NADH + H+ (R00904, EC 1.2.1.3). Catalysed by aldehyde dehydrogenase (NAD+): ERDMAN_0169, ERDMAN_0250, aldA (ERDMAN_0850).
  4-Aminobutyraldehyde => 4-Aminobutanoate. 4-Aminobutyraldehyde + NAD+ + H2O <=> 4-Aminobutanoate + NADH + H+ (R02549, EC 1.2.1.3). Catalysed by aldehyde dehydrogenase (NAD+): ERDMAN_0169, ERDMAN_0250, aldA.
